AGORA2 Acinetobacter pittii ANC 3678, a genome-scale metabolic model of Acinetobacter pittii ANC 3678: subsystems with one or two reactions

1. 10-deoxymethymycin,reduced ferredoxin:oxygen oxidoreductase (methymycin-forming)
   10-Deoxymethymycin + H+ + NADPH + O2 => H2O + Methymycin + NADP+  (cytosol)
   Genes: WP_005069977.1
2. 10-deoxymethymycin,reduced ferredoxin:oxygen oxidoreductase (neomethymycin-forming)
   10-Deoxymethymycin + H+ + NADPH + O2 => H2O + NADP+ + Neomethymycin  (cytosol)
   Genes: WP_005069977.1
Subsystem: Biosynthesis of 12-, 14- and 16-membered macrolides

1. Salicylate hydroxylase (EC 1.14.13.1)
   1-Hydroxy-2-naphthoate + 2 H+ + NADH + O2 => 1,2-Naphthalenediol + CO2 + H2O + NAD+  (cytosol)
   Genes: F930_RS09060 or F930_RS21660 or F930_RS13590 or F930_RS15455
2. salicylate,NADH:oxygen oxidoreductase (1-hydroxylating, decarboxylating), EC 1.14.13.1
   H+ + NADH + O2 + Salicylic acid, o-Hydroxybenzoic acid => Catechol + CO2 + H2O + NAD+  (cytosol)
   Genes: F930_RS21660 or F930_RS09060 or F930_RS15455 or F930_RS13590
Subsystem: Polycyclic aromatic hydrocarbon degradation

1. 3-cyano-L-alanine carboxy-lyase (3-aminopropiononitrile-forming)
   L-3-Cyanoalanine + 2 H+ <=> 3-Aminopropiononitrile + CO2  (cytosol)
   Genes: WP_005068375.1
2. (Z)-phenylacetaldehyde-oxime hydro-lyase
   (Z)-Phenylacetaldehyde oxime <=> Benzyl cyanide + H2O  (cytosol)
   Genes: WP_005069975.1 or F930_RS22475 or F930_RS17700 or WP_005071914.1 or F930_RS13710 or WP_005068491.1
Subsystem: Cyanoamino acid metabolism

1. (3S)-3-Hydroxyacyl-CoA:NAD+ oxidoreductase
   (Hydroxymethylphenyl)succinyl-CoA + NAD+ <=> Benzoylsuccinyl-CoA + H+ + NADH  (cytosol)
   Genes: F930_RS17885 or F930_RS05020 or F930_RS06840 or F930_RS17615 or F930_RS13850
2. 4-Carboxymethyl-4-methylbut-2-en-1,4-olide methylmutase
   4-Methylmuconolactone <=> 3-Methylmuconolactone  (cytosol)
   Genes: WP_002115451.1
Subsystem: Toluene degradation

1. 3-Hydroxypropionyl-CoA hydro-lyase
   3-hydroxypropanoyl-CoA(4-) <=> H2O + acryloyl-CoA(4-)  (cytosol)
   Genes: (WP_002118072.1 or F930_RS17640 or F930_RS22520 or F930_RS11670 or F930_RS06840 or WP_002118081.1 or F930_RS19870 or F930_RS08240) or (F930_RS07745 or WP_005066134.1)
2. 3-Hydroxypropionyl-CoA Synthatase
   3-hydroxypropanoyl-CoA(4-) + ADP + phosphate <=> 3-hydroxypropionate + ATP + CoA  (cytosol)
   Genes: F930_RS22525 or F930_RS16480
Subsystem: Carbon fixation pathways in prokaryotes

1. UDP-apiose:apigenin 7-O-beta-D-glucoside 2-O-beta-D-apiofuranosyltransferase
   Apigenin 7-O-beta-D-glucoside + UDP-apiose <=> Apigenin 7-O-[beta-D-apiosyl-(1->2)-beta-D-glucoside] + H+ + UDP  (cytosol)
   Genes: F930_RS04720
Subsystem: Plant polysaccharide degradation

1. 2 aminoethylphosphonate pyruvate transaminase, EC 2.6.1.37
   (2-Aminoethyl)phosphonate + Pyruvate => L-alanine + Phosphonoacetaldehyde  (cytosol)
   Genes: F930_RS17670
Subsystem: Phosphonate and phosphinate metabolism

1. (3S)-citryl-CoA oxaloacetate-lyase (acetyl-CoA-forming)
   (3S)-Citryl-CoA <=> Acetyl-CoA + H+ + Oxaloacetate  (cytosol)
   Genes: F930_RS11755 or WP_005067812.1
Subsystem: C5-branched dibasic acid metabolism

1. Caffeate carboxy-lyase
   trans-caffeate + H+ <=> 3,4-Dihydroxystyrene + CO2  (cytosol)
   Genes: WP_005068375.1
Subsystem: Caffeine metabolism

1. Diphthine:ammonia ligase (ADP-forming)
   ATP + Ammonium + Peptide diphthine <=> ADP + H+ + Peptide diphthamide + phosphate  (cytosol)
   Genes: WP_005070920.1
Subsystem: Diphthamide synthesis

1. 2, 3-Dioxo-L-Gulonate Decarboxylase (L-Lyxonate-Forming), EC 4.1.1.-
   (4R,5S)-4,5,6-trihydroxy-2,3-dioxohexanoate + H2O => CO2 + L-lyxonate  (cytosol)
   Genes: WP_005068375.1
2. 2, 3-Dioxo-L-Gulonate Decarboxylase (L-Xylonate-Forming), EC 4.1.1.-
   (4R,5S)-4,5,6-trihydroxy-2,3-dioxohexanoate + H2O => CO2 + L-xylonate  (cytosol)
   Genes: WP_005068375.1
Subsystem: Vitamin C metabolism

1. Diphosphomevalonate Decarboxylase, Cytosol
   (R)-5-Diphosphomevalonate + ATP => ADP + CO2 + Isopentenyl diphosphate + phosphate  (cytosol)
   Genes: WP_002118698.1
2. (2E,6E)-farnesyl-diphosphate diphosphate-lyase(alpha-farnesene-forming)
   Farnesyl diphosphate <=> alpha-Farnesene + Diphosphate  (cytosol)
   Genes: F930_RS16015 or WP_005069354.1
Subsystem: Squalene and cholesterol synthesis

1. (Gibberellin-9),2-oxoglutarate:oxygen oxidoreductase (3beta-hydroxylating)
   2-Oxoglutarate + Gibberellin A9 + O2 <=> CO2 + Gibberellin A4 + Succinate  (cytosol)
   Genes: F930_RS13535 or WP_005069756.1
2. (Gibberellin-20),2-oxoglutarate:oxygen oxidoreductase (3beta-hydroxylating)
   2-Oxoglutarate + Gibberellin 20 + O2 => CO2 + Gibberellin 1 + Succinate  (cytosol)
   Genes: WP_005069756.1 or F930_RS13535
Subsystem: Diterpenoid biosynthesis

1. glutamyl-tRNA reductase, EC 1.2.1.70
   L-Glutamyl-tRNA(Glu) + H+ + NADPH => L-Glutamate 1-semialdehyde + NADP+ + tRNA (Glu)  (cytosol)
   Genes: WP_005070952.1 or F930_RS20430
2. Glutamyl-tRNA synthetase, EC 6.1.1.17
   ATP + L-glutamate + tRNA (Glu) => AMP + L-Glutamyl-tRNA(Glu) + Diphosphate  (cytosol)
   Genes: F930_RS09910
Subsystem: tRNA Charging

1. geranial:NAD+ oxidoreductase
   H2O + NAD+ + trans-Citral <=> Geranic acid + 2 H+ + NADH  (cytosol)
   Genes: F930_RS07460 or WP_005066045.1
2. 3-hydroxy-5-methylhex-4-enoyl-CoA:NAD+ oxidoreductase
   3-Hydroxy-5-methylhex-4-enoyl-CoA + NAD+ <=> 5-Methyl-3-oxo-4-hexenoyl-CoA + H+ + NADH  (cytosol)
   Genes: F930_RS06840 or F930_RS17615 or F930_RS05020 or F930_RS17885 or F930_RS13850
Subsystem: Geraniol degradation

1. 2-Hydroxy-3-carboxy-6-oxo-7-methylocta-2,4-dienoate carboxy-lyase
   2-Hydroxy-3-carboxy-6-oxo-7-methylocta-2,4-dienoate + H+ <=> 2-Hydroxy-6-oxo-7-methylocta-2,4-dienoate + CO2  (cytosol)
   Genes: WP_005068375.1
Subsystem: Xylene degradation

1. Glutathione Peroxidase, EC 1.11.1.9
   5(S)-HPETE(1-) + 2 Reduced glutathione => 5(S)-HETE + Oxidized glutathione + H2O  (cytosol)
   Genes: F930_RS22800 or WP_005072014.1 or F930_RS16995 or WP_005069704.1
Subsystem: Arachidonic acid metabolism

1. isochorismatase, EC 3.3.2.1
   H2O + Isochorismate => 2,3-Dihydro-2,3-dihydroxybenzoate + Pyruvate  (cytosol)
   Genes: WP_005067935.1 or F930_RS09300 or WP_005068047.1
Subsystem: Biosynthesis of siderophore group nonribosomal peptides

1. Indole-3-pyruvate decarboxylase, EC 4.1.1.43, 4.1.1.74
   H+ + Indolepyruvate <=> CO2 + indol-3-ylacetaldehyde  (cytosol)
   Genes: F930_RS12130
Subsystem: Transport, extracellular

1. [Protein]-L-serine epimerase
   Protein serine <=> [Protein]-D-serine  (cytosol)
   Genes: F930_RS07210 or WP_005066677.1 or F930_RS08855 or WP_025469760.1
2. ATP:protein-L-histidine N(pi)-phosphotransferase
   ATP + Protein histidine => ADP + H+ + Protein N-pros-phosphohistidine  (cytosol)
   Genes: F930_RS07740 or WP_005066132.1
Subsystem: Histone phosphorylation

1. cis-2-Methyl-5-isopropylhexa-2,5-dienal dehydrogenase
   cis-2-Methyl-5-isopropylhexa-2,5-dienal + H2O + NAD+ <=> cis-2-Methyl-5-isopropylhexa-2,5-dienoic acid + 2 H+ + NADH  (cytosol)
   Genes: F930_RS07460 or WP_005066045.1
2. trans-2-Methyl-5-isopropylhexa-2,5-dienal dehydrogenase
   H2O + NAD+ + trans-2-Methyl-5-isopropylhexa-2,5-dienal <=> 2 H+ + NADH + trans-2-Methyl-5-isopropylhexa-2,5-dienoic acid  (cytosol)
   Genes: F930_RS07460 or WP_005066045.1
Subsystem: Limonene and pinene degradation

1. N-Methyl-2-oxoglutaramate methylamidohydrolase
   H2O + N-Methyl-2-oxoglutaramate <=> 2-Oxoglutarate + methylammonium  (cytosol)
   Genes: F930_RS15310
Subsystem: Primary amine metabolism

1. 3-oxopropanoate synthase, EC 4.1.1.-
   Acetaldehyde + CO2 => H+ + 3-oxopropanoate  (cytosol)
   Genes: WP_005068375.1
Subsystem: Chloroalkane and chloroalkene degradation

1. Ornithine racemase
   Ornithine <=> D-ornithinium(1+)  (cytosol)
   Genes: F930_RS05020 or F930_RS06840
Subsystem: D-Arginine and D-ornithine metabolism

1. phosphonoacetaldehyde hydrolase, EC 3.11.1.1
   H2O + Phosphonoacetaldehyde => Acetaldehyde + phosphate  (cytosol)
   Genes: WP_005069960.1 or F930_RS17665
Subsystem: Aminophosphonate metabolism

1. (R)-Pantetheine Amidohydrolase, EC 3.5.1.92
   H2O + pantetheine => cysteaminium + (R)-Pantothenate  (cytosol)
   Genes: F930_RS10290 or WP_005067189.1
Subsystem: CoA catabolism

1. Inorganic Diphosphatase, EC 3.6.1.1
   H2O + Diphosphate => H+ + 2 phosphate  (cytosol)
   Genes: F930_RS06370 or WP_002121243.1
Subsystem: Oxidative phosphorylation

1. Palmitoyl Coenzyme A Hydrolase
   choloyl-CoA(4-) + H2O => Cholate + CoA + H+  (cytosol)
   Genes: F930_RS22525 or F930_RS16480
2. Alcohol Dehydrogenase Bile Acid Biosynthesis
   NAD+ + 5beta-cholestane-3alpha,7alpha,26-triol <=> H+ + NADH + 3alpha,7alpha-dihydroxy-5beta-cholestan-26-al  (cytosol)
   Genes: F930_RS05870 or F930_RS14110 or WP_002118084.1 or WP_001038512.1 or F930_RS14405 or F930_RS08620 or WP_002126642.1 or WP_000931664.1
Subsystem: Bile acid synthesis

1. (R)-reticuline:NADP+ oxidoreductase
   1,2-Dehydroreticulinium + NADPH <=> NADP+ + (R)-Reticuline  (cytosol)
   Genes: WP_002120783.1 or WP_000249487.1
Subsystem: Isoquinoline alkaloid biosynthesis

1. Se-Adenosylselenohomocysteine Hydrolase, EC 3.3.1.1
   H2O + Se-Adenosylselenohomocysteine => Adenosine + Selenohomocysteine  (cytosol)
   Genes: WP_005067935.1 or WP_005068047.1 or F930_RS09300
2. Selenophosphate Synthase, EC 2.7.9.3
   ATP + H2O + Selenide => AMP + phosphate + Selenophosphate  (cytosol)
   Genes: WP_002116171.1 or WP_025469770.1
Subsystem: Selenoamino acid metabolism

1. L-arginine:taurine amidinotransferase
   L-arginine + Taurine <=> Ornithine + Taurocyamine  (cytosol)
   Genes: F930_RS14335 or WP_005068733.1
Subsystem: Taurine and hypotaurine metabolism